Glutathione metabolism in Staphylococcus aureus subsp. aureus JH1
Subsystem of 359787.11 (emmamglass/PATHGENN), a genome-scale metabolic model of Staphylococcus aureus subsp. aureus JH1. It holds 8 reactions and 6 genes.
The model file names no subsystems; reactions are grouped by the subsystem or pathway that their identifiers have in BiGG, VMH, KEGG or MetaCyc, so a group may be only a fragment of its pathway.
The model names genes by KEGG entries, such as sau:SA0202. These are probably homologs, not this organism's own genes.

- R-S-Glutathione + H2O <=> R-S-Cysteinylglycine + L-Glutamate in the cytosol. (5-Glutamyl)-peptide:amino-acid 5-glutamyltransferase (EC 2.3.2.2), encoded by sau:SA0202.
- H2O + GSH <=> L-Glutamate + Cys-Gly in the cytosol. Glutathione Gamma-Glutamylaminopeptidase (EC 2.3.2.2, 3.4.19.13), encoded by sau:SA0202.
- Cys-Gly + H2O <=> L-Cysteine + Glycine in the cytosol. L-cysteinylglycine dipeptidase (EC 3.4.11.1, 3.4.11.2, 3.4.11.23), encoded by sau:SA0803.
- R-S-Cysteinylglycine + H2O <=> Glycine + R-S-Alanine in the cytosol. Cytosol Aminopeptidase (EC 3.4.11.1, 3.4.11.2, 3.4.11.23), encoded by sau:SA0803.
- L-Amino acid + GSH <=> (5-L-Glutamyl)-L-amino acid + Cys-Gly in the cytosol. Glutathione:L-Amino-Acid 5-Glutamyltransferase (EC 2.3.2.2), encoded by sau:SA0202.
- NADP + Isocitrate => NADPH + CO2 + 2-Oxoglutarate in the cytosol. Isocitrate Dehydrogenase (Nadp+) (EC 1.1.1.42), encoded by sau:SA1517.
- Oxidized glutathione + NADPH + H+ <=> NADP + 2 GSH in the cytosol. Glutathione Reductase (Nadph) (EC 1.6.4.2, 1.8.1.7), encoded by llm:llmg_2331.
- H2O2 + 2 GSH => 2 H2O + Oxidized glutathione in the cytosol. GLUTATHIONE PEROXIDASE 6 (EC 1.11.1.9), encoded by sau:SA2414 or sau:SA1146.